A KEGG organism pathway
Organism: Streptococcus pneumoniae G54 (serotype 19F) (Prokaryotes > Bacteria > Bacilli > Streptococcus)
Genes are placed on KEGG's reference pathway by orthology. The organism may not use every step.

Reaction sequence 1 (genes listed for only part of it)
1) L-Aspartate => Iminoaspartate. Reaction R00481 or R07410 or R07407. No gene is listed for this step.
2) Iminoaspartate => Quinolinate. Reaction R04292. No gene is listed for this step.
3) Quinolinate => Nicotinate D-ribonucleotide. Nicotinate D-ribonucleotide + Diphosphate + CO2 <=> Quinolinate + 5-Phospho-alpha-D-ribose 1-diphosphate (R03348, EC 2.4.2.19). Catalysed by nicotinate-nucleotide pyrophosphorylase (carboxylating): nadC (SPG_1930).
4) Nicotinate D-ribonucleotide <=> Deamino-NAD+. ATP + Nicotinate D-ribonucleotide <=> Diphosphate + Deamino-NAD+ (R03005, EC 2.7.7.18). Catalysed by nicotinate-nucleotide adenylyltransferase: nadD (SPG_1652).
5) Deamino-NAD+ => NAD+. ATP + Deamino-NAD+ + Ammonia <=> AMP + Diphosphate + NAD+ (R00189, EC 6.3.1.5). Catalysed by NAD+ synthase: nadE (SPG_1360).

Further reactions
* Nicotinate D-ribonucleotide <=> Nicotinate. Nicotinate D-ribonucleotide + Diphosphate + ADP + Orthophosphate <=> Nicotinate + 5-Phospho-alpha-D-ribose 1-diphosphate + ATP + H2O + H+ (R01724, EC 6.3.4.21). Catalysed by nicotinate phosphoribosyltransferase: pncB (SPG_1361).
* Nicotinate D-ribonucleoside <=> Nicotinate. Nicotinate D-ribonucleoside + Orthophosphate <=> Nicotinate + alpha-D-Ribose 1-phosphate + H+ (R02295, EC 2.4.2.1). Catalysed by purine-nucleoside phosphorylase: pnp (SPG_0752); purine-nucleoside phosphorylase: deoD (SPG_0756).
* Nicotinamide D-ribonucleotide <=> NAD+. ATP + Nicotinamide D-ribonucleotide <=> Diphosphate + NAD+ (R00137, EC 2.7.7.18). Catalysed by nicotinate-nucleotide adenylyltransferase: nadD.
* NAD+ => NADP+. ATP + NAD+ <=> ADP + NADP+ (R00104, EC 2.7.1.23). Catalysed by NAD+ kinase: SPG_1018.
* Nicotinamide-beta-riboside <=> Nicotinamide. Nicotinamide-beta-riboside + Orthophosphate <=> Nicotinamide + alpha-D-Ribose 1-phosphate (R02294, EC 2.4.2.1). Catalysed by purine-nucleoside phosphorylase: pnp; purine-nucleoside phosphorylase: deoD.

This pathway is Nicotinate and nicotinamide metabolism - Streptococcus pneumoniae G54 (serotype 19F).
KEGG pathway spx00760
Class: Metabolism > Metabolism of cofactors and vitamins
